One subsystem of Gut microbiome atlas model msp_0215, a genome-scale metabolic model of Dialister sp. Marseille-P5638 & CAG:357 (metagenomic species pangenome msp_0215): 3 reactions.
The model file names no subsystems; reactions are grouped by the subsystem or pathway that their identifiers have in BiGG, VMH, KEGG or MetaCyc, so a group may be only a fragment of its pathway.

- 2 NADPH + 2 H+ + Trinitrotoluene -> H2O + 2 NADP + 4-Hydroxylamino-2,6-dinitrotoluene in the cytosol. rxn07804 (EC 1.-.-.-), no gene assigned.
- 2 NADH + 2 H+ + Trinitrotoluene -> H2O + 2 NAD + 4-Hydroxylamino-2,6-dinitrotoluene in the cytosol. rxn07807 (EC 1.-.-.-), no gene assigned.
- 2 NADH + 2 H+ + Trinitrotoluene <-> H2O + 2 NAD + 2-Hydroxylamino-4,6-dinitrotoluene in the cytosol. rxn07832 (EC 1.-.-.-), no gene assigned.

Subsystem: Nitrotoluene degradation